Path2Models BMID000000141338: Aminobenzoate degradation
Organism: Croceibacter atlanticus (strain ATCC BAA-628 / HTCC2559 / KCTC 12090)
4 reactions and 8 genes.
The model assigns no subsystems; reactions are grouped by the KEGG pathway of their KEGG reaction, so a group may be only a fragment of its pathway. Arrows are two-way because the pipeline did not curate directions.

- H2O + 4-nitrophenyl phosphate ⇌ H(+) + 4-nitrophenolate + phosphate in the intracellular. 4-Nitrophenyl phosphate phosphohydrolase (EC 3.1.3.1, 3.1.3.2, 3.1.3.41), encoded by CA2559_RS05525 [CA2559_05495]. KEGG R03024.
- 2 H2O + benzonitrile ⇌ NH4(+) + benzoate in the intracellular. Nitrile aminohydrolase (EC 3.5.5.1, 3.5.5.5, 3.5.5.7), encoded by CA2559_RS04605 [CA2559_04585]. KEGG R05591.
- H2O + benzamide ⇌ NH4(+) + benzoate in the intracellular. Acylamide aminohydrolase (EC 3.5.1.13, 3.5.1.4, 3.5.5.1), encoded by CA2559_RS05985 [CA2559_05965]. KEGG R05590.
- H2O + crotonoyl-CoA(4-) ⇌ (S)-3-hydroxybutanoyl-CoA(4-) in the intracellular. (S)-3-Hydroxybutanoyl-CoA hydro-lyase (EC 4.2.1.-, 4.2.1.116, 4.2.1.17, 4.2.1.55), encoded by CA2559_RS03700 [CA2559_03685] or MetaCyc_GHTE_749_MONOMER or MetaCyc_GHTE_1072_MONOMER or MetaCyc_GHTE_1080_MONOMER or MetaCyc_GHTE_2054_MONOMER. KEGG R03026.

Genes: CA2559_RS05525, CA2559_RS04605, CA2559_RS05985, CA2559_RS03700, MetaCyc_GHTE_749_MONOMER, MetaCyc_GHTE_1072_MONOMER, MetaCyc_GHTE_1080_MONOMER, MetaCyc_GHTE_2054_MONOMER